Cardiolipin Biosynthesis CL(22:5(7Z,10Z,13Z,16Z,19Z)/18:2(9Z,12Z)/22:6(4Z,7Z,10Z,13Z,16Z,19Z)/22:5(7Z,10Z,13Z,16Z,19Z)) (SMP0072529, PW073545)

Organism: Mus musculus
Category: Metabolic

Description
Cardiolipin (CL) is an important component of the inner mitochondrial membrane where it constitutes about 20% of the total lipid composition. It is essential for the optimal function of numerous enzymes that are involved in mitochondrial energy metabolism (Wikipedia). Cardiolipin biosynthesis occurs mainly in the mitochondria, but there also exists an alternative synthesis route for CDP-diacylglycerol that takes place in the endoplasmic reticulum. This second route may supplement this pathway. All membrane-localized enzymes are coloured dark green in the image. First, dihydroxyacetone phosphate (or glycerone phosphate) from glycolysis is used by the cytosolic enzyme glycerol-3-phosphate dehydrogenase [NAD(+)] to synthesize sn-glycerol 3-phosphate. Second, the mitochondrial outer membrane enzyme glycerol-3-phosphate acyltransferase esterifies an acyl-group to the sn-1 position of sn-glycerol 3-phosphate to form 1-acyl-sn-glycerol 3-phosphate (lysophosphatidic acid or LPA). Third, the enzyme 1-acyl-sn-glycerol-3-phosphate acyltransferase converts LPA into phosphatidic acid (PA or 1,2-diacyl-sn-glycerol 3-phosphate) by esterifying an acyl-group to the sn-2 position of the glycerol backbone. PA is then transferred to the inner mitochondrial membrane to continue cardiolipin synthesis. Fourth, magnesium-dependent phosphatidate cytidylyltransferase catalyzes the conversion of PA into CDP-diacylglycerol. Fifth, CDP-diacylglycerol--glycerol-3-phosphate 3-phosphatidyltransferase synthesizes phosphatidylglycerophosphate (PGP). Sixth, phosphatidylglycerophosphatase and protein-tyrosine phosphatase dephosphorylates PGP to form phosphatidylglycerol (PG). Last, cardiolipin synthase catalyzes the synthesis of cardiolipin by transferring a phosphatidyl group from a second CDP-diacylglycerol to PG. It requires a divalent metal cation cofactor.

Steps
1. NADH + Dihydroxyacetone phosphate + Hydrogen Ion => NAD + Glycerol 3-phosphate; catalyst: Glycerol-3-phosphate dehydrogenase [NAD(+)], cytoplasmic (Gpd1)
2. Clupanodonoyl-CoA + Glycerol 3-phosphate => Coenzyme A + LPA(22:5(7Z,10Z,13Z,16Z,19Z)/0:0); catalyst: Glycerol-3-phosphate acyltransferase 1, mitochondrial (Gpam)
3. Linoleoyl-CoA + LPA(22:5(7Z,10Z,13Z,16Z,19Z)/0:0) => PA(22:5(7Z,10Z,13Z,16Z,19Z)/18:2(9Z,12Z)) + Coenzyme A; catalyst: 1-acyl-sn-glycerol-3-phosphate acyltransferase epsilon (Agpat5)
4. Transport: PA(22:5(7Z,10Z,13Z,16Z,19Z)/18:2(9Z,12Z)) [Mitochondrial Outer Membrane] => PA(22:5(7Z,10Z,13Z,16Z,19Z)/18:2(9Z,12Z)) [Mitochondrial Inner Membrane]
5. PA(22:5(7Z,10Z,13Z,16Z,19Z)/18:2(9Z,12Z)) + Cytidine triphosphate => CDP-DG(22:5(7Z,10Z,13Z,16Z,19Z)/18:2(9Z,12Z)) + Pyrophosphate; catalyst: Phosphatidate cytidylyltransferase 2 (Cds2); EC 2.7.7.41
6. CDP-DG(22:5(7Z,10Z,13Z,16Z,19Z)/18:2(9Z,12Z)) + Glycerol 3-phosphate => Cytidine monophosphate + PGP(22:5(7Z,10Z,13Z,16Z,19Z)/18:2(9Z,12Z)); catalyst: CDP-diacylglycerol--glycerol-3-phosphate 3-phosphatidyltransferase, mitochondrial (Pgs1); EC 2.7.8.5
7. Water + PGP(22:5(7Z,10Z,13Z,16Z,19Z)/18:2(9Z,12Z)) => Phosphate + PG(22:5(7Z,10Z,13Z,16Z,19Z)/18:2(9Z,12Z)); catalyst: Phosphatidylglycerophosphatase and protein-tyrosine phosphatase 1 (Ptpmt1)
8. PG(22:5(7Z,10Z,13Z,16Z,19Z)/18:2(9Z,12Z)) + CDP-DG(22:6(4Z,7Z,10Z,13Z,16Z,19Z)/22:5(7Z,10Z,13Z,16Z,19Z)) => Cytidine monophosphate + CL(22:5(7Z,10Z,13Z,16Z,19Z)/18:2(9Z,12Z)/22:6(4Z,7Z,10Z,13Z,16Z,19Z)/22:5(7Z,10Z,13Z,16Z,19Z)); catalyst: Cardiolipin synthase (CMP-forming) (Crls1)

Linked pathways
Glycolysis via Dihydroxyacetone phosphate

Proteins
Glycerol-3-phosphate acyltransferase 1, mitochondrial (Gpam, Q61586); Phosphatidylglycerophosphatase and protein-tyrosine phosphatase 1 (Ptpmt1, Q66GT5); CDP-diacylglycerol--glycerol-3-phosphate 3-phosphatidyltransferase, mitochondrial (Pgs1, Q8BHF7); Phosphatidate cytidylyltransferase 2 (Cds2, Q99L43); 1-acyl-sn-glycerol-3-phosphate acyltransferase epsilon (Agpat5, Q9D1E8); Cardiolipin synthase (CMP-forming) (Crls1, Q80ZM8); Glycerol-3-phosphate dehydrogenase [NAD(+)], cytoplasmic (Gpd1, P13707)

Metabolites
CDP-DG(22:5(7Z,10Z,13Z,16Z,19Z)/18:2(9Z,12Z)); CDP-DG(22:6(4Z,7Z,10Z,13Z,16Z,19Z)/22:5(7Z,10Z,13Z,16Z,19Z)); CL(22:5(7Z,10Z,13Z,16Z,19Z)/18:2(9Z,12Z)/22:6(4Z,7Z,10Z,13Z,16Z,19Z)/22:5(7Z,10Z,13Z,16Z,19Z)); Clupanodonoyl-CoA; Coenzyme A; Cytidine monophosphate; Cytidine triphosphate; Dihydroxyacetone phosphate; Glycerol 3-phosphate; Hydrogen Ion; LPA(22:5(7Z,10Z,13Z,16Z,19Z)/0:0); Linoleoyl-CoA; NAD; NADH; PA(22:5(7Z,10Z,13Z,16Z,19Z)/18:2(9Z,12Z)); PG(22:5(7Z,10Z,13Z,16Z,19Z)/18:2(9Z,12Z)); PGP(22:5(7Z,10Z,13Z,16Z,19Z)/18:2(9Z,12Z)); Phosphate; Pyrophosphate; Water